A KEGG organism pathway
Organism: Bacillus velezensis CAU B946 (Prokaryotes > Bacteria > Bacilli > Bacillus)
Derived from the reference map by orthology, which does not show that the pathway is active here.

## Reactions
* D-Ornithine <=> 5-Amino-2-oxopentanoic acid. D-Ornithine + 2-Oxo acid <=> 5-Amino-2-oxopentanoic acid + D-Amino acid (R02459, EC 2.6.1.21). Catalysed by D-alanine transaminase: dat (BACAU_0949).
* D-Arginine <=> 5-Guanidino-2-oxopentanoate. D-Arginine + 2-Oxo acid <=> 5-Guanidino-2-oxopentanoate + D-Amino acid (R02924, EC 2.6.1.21). Catalysed by D-alanine transaminase: dat.
* L-Arginine <=> D-Arginine (R00567, EC 5.1.1.10). Catalysed by amino-acid racemase: racX (BACAU_0469).
* L-Alanine <=> D-Alanine (R00401, EC 5.1.1.1). Catalysed by alanine racemase: alr1 (BACAU_0437), alr3 (BACAU_2267).
* D-Alanine <=> Pyruvate. D-Alanine + 2-Oxoglutarate <=> Pyruvate + D-Glutamate (R01148, EC 2.6.1.21). Catalysed by D-alanine transaminase: dat.
* D-Alanine => D-Alanyl-D-alanine. ATP + 2 D-Alanine <=> ADP + Orthophosphate + D-Alanyl-D-alanine (R01150, EC 6.3.2.4). Catalysed by D-alanine-D-alanine ligase: ddl (BACAU_0429).
* D-Alanine <=> Pyruvate. D-Amino acid + Pyruvate <=> 2-Oxo acid + D-Alanine (R01344, EC 2.6.1.21). Catalysed by D-alanine transaminase: dat.
* D-Alanine => O-D-Alanyl-poly(ribitol phosphate). ATP + D-Alanine + Poly(ribitol phosphate) <=> AMP + Diphosphate + O-D-Alanyl-poly(ribitol phosphate) (R02718, EC 6.1.1.13). Catalysed by D-alanine--poly(phosphoribitol) ligase subunit 1: dltA (BACAU_3592); D-alanine--poly(phosphoribitol) ligase subunit 2: dltC (BACAU_3594).
* L-Glutamine <=> D-Glutamine (R00579, EC 5.1.1.10). Catalysed by amino-acid racemase: racX.
* D-Glutamine => D-Glutamate. D-Glutamine + H2O <=> D-Glutamate + Ammonia (R01579, EC 3.5.1.2). Catalysed by glutaminase: ybgJ (BACAU_0222), ylaM (BACAU_1440); phosphoribosylformylglycinamidine synthase subunit PurQ / glutaminase: purQ (BACAU_0659).
* D-Glutamate => UDP-N-acetylmuramoyl-L-alanyl-D-glutamate. ATP + UDP-N-acetylmuramoyl-L-alanine + D-Glutamate <=> ADP + Orthophosphate + UDP-N-acetylmuramoyl-L-alanyl-D-glutamate (R02783, EC 6.3.2.9). Catalysed by UDP-N-acetylmuramoylalanine--D-glutamate ligase: murD (BACAU_1477).
* N-Acetyl-D-glutamate <=> N-Acetyl-L-glutamate (R13097, EC 5.1.1.25). Catalysed by L-Ala-D/L-Glu epimerase / N-acetyl-D-glutamate racemase: ykfB (BACAU_1260).
* L-Glutamate <=> D-Glutamate (R00260, EC 5.1.1.3). Catalysed by glutamate racemase: racE (BACAU_2562).
* L-Serine <=> D-Serine (R00589, EC 5.1.1.10). Catalysed by amino-acid racemase: racX.
* D-Serine <=> Pyruvate. D-Serine <=> Pyruvate + Ammonia (R00221, EC 4.3.1.18). Catalysed by D-serine dehydratase: dsdA (BACAU_2201).
* L-Ornithine <=> D-Ornithine (R00672, EC 5.1.1.10). Catalysed by amino-acid racemase: racX.
* D-Phenylalanine <=> Phenylpyruvate. D-Phenylalanine + 2-Oxoglutarate <=> Phenylpyruvate + D-Glutamate (R01582, EC 2.6.1.21). Catalysed by D-alanine transaminase: dat.
* L-Cysteine <=> D-Cysteine (R00903, EC 5.1.1.10). Catalysed by amino-acid racemase: racX.
* LL-2,6-Diaminoheptanedioate <=> meso-2,6-Diaminoheptanedioate (R02735, EC 5.1.1.7). Catalysed by diaminopimelate epimerase: dapF (BACAU_2957).
* meso-2,6-Diaminoheptanedioate => L-Lysine. meso-2,6-Diaminoheptanedioate <=> L-Lysine + CO2 (R00451, EC 4.1.1.20). Catalysed by diaminopimelate decarboxylase: lysA (BACAU_2158).
* L-Lysine <=> D-Lysine (R00460, EC 5.1.1.10). Catalysed by amino-acid racemase: racX.
* D-Lysine => 6-Amino-2-oxohexanoate. D-Lysine + 2-Oxo acid <=> 6-Amino-2-oxohexanoate + D-Amino acid (R02851, EC 2.6.1.21). Catalysed by D-alanine transaminase: dat.

Name of this pathway: D-Amino acid metabolism - Bacillus velezensis CAU B946
KEGG pathway baq00470
Class: Metabolism > Metabolism of other amino acids
